Pentose Phosphate Pathway in Mus musculus
Subsystem of 1752-0509-4-140-s5 (pvilaca/metabolicmodels), a genome-scale metabolic model of Mus musculus. It holds 18 reactions and 15 genes.

- ATP C10H12N5O13P3 + Deoxyribose C5H10O4 => 2-Deoxy-D-ribose 5-phosphate + ADP C10H12N5O10P2 + H+ in the cytosol. Deoxyribokinase (EC 2.7.1.15), encoded by Rbks.
- 2-Deoxy-D-ribose 5-phosphate => Acetaldehyde + Glyceraldehyde 3-phosphate in the cytosol. Deoxyribose-phosphate aldolase (EC 4.1.2.4), no gene assigned.
- Glyceraldehyde 3-phosphate + Sedoheptulose 7-phosphate <=> D-Erythrose 4-phosphate + D-Fructose 6-phosphate in the cytosol. Transaldolase (EC 2.2.1.2), encoded by Taldo1.
- D-Erythrose 4-phosphate + xu5p-D(c) <=> D-Fructose 6-phosphate + Glyceraldehyde 3-phosphate in the cytosol. Transketolase (EC 2.2.1.1), encoded by (Tkt) or (Tktl2) or (Tktl1).
- Alpha-D-Ribose 5-phosphate + xu5p-D(c) <=> Glyceraldehyde 3-phosphate + Sedoheptulose 7-phosphate in the cytosol. Transketolase (EC 2.2.1.1), encoded by (Tkt) or (Tktl2) or (Tktl1).
- D-Glucose 6-phosphate + Nicotinamide adenine dinucleotide => 6-phospho-D-glucono-1,5-lactone + H+ + Nicotinamide adenine dinucleotide - reduced in the endoplasmic reticulum. Glucose-6-phosphate dehydrogenase, endoplasmic reticulum (EC 1.1.1.363, 1.1.1.388), encoded by H6pd.
- D-Glucose 6-phosphate + Nicotinamide adenine dinucleotide <=> 6-phospho-D-glucono-1,5-lactone + H+ + Nicotinamide adenine dinucleotide - reduced in the endoplasmic reticulum. G6PDH1rer, encoded by H6pd.
- D-Glucose 6-phosphate + Nicotinamide adenine dinucleotide phosphate <=> 6-phospho-D-glucono-1,5-lactone + H+ + Nicotinamide adenine dinucleotide phosphate - reduced in the endoplasmic reticulum. G6PDH2rer, encoded by H6pd.
- 6-phospho-D-glucono-1,5-lactone + H2O => 6-Phospho-D-gluconate + H+ in the endoplasmic reticulum. 6-phosphogluconolactonase, endoplasmic reticulum (EC 3.1.1.31), encoded by H6pd.
- 6-Phospho-D-gluconate + Nicotinamide adenine dinucleotide phosphate => CO2 + Nicotinamide adenine dinucleotide phosphate - reduced + ru5p-D(r) in the endoplasmic reticulum. Phosphogluconate dehydrogenase, endoplasmic reticulum (EC 1.1.1.351, 1.1.1.44), no gene assigned.
- D-Glucose 6-phosphate + Nicotinamide adenine dinucleotide phosphate <=> 6-phospho-D-glucono-1,5-lactone + H+ + Nicotinamide adenine dinucleotide phosphate - reduced in the cytosol. Glucose 6-phosphate dehydrogenase (EC 1.1.1.363, 1.1.1.49), encoded by G6pdx.
- 6-phospho-D-glucono-1,5-lactone + H2O => 6-Phospho-D-gluconate + H+ in the cytosol. 6-phosphogluconolactonase (EC 3.1.1.31), encoded by Pgls.
- 6-Phospho-D-gluconate + Nicotinamide adenine dinucleotide phosphate => CO2 + Nicotinamide adenine dinucleotide phosphate - reduced + ru5p-D(c) in the cytosol. Phosphogluconate dehydrogenase (EC 1.1.1.351, 1.1.1.44), encoded by Pgd.
- ru5p-D(c) <=> xu5p-D(c) in the cytosol. Ribulose 5-phosphate 3-epimerase (EC 5.1.3.1), encoded by (Rpe) or (Rpe).
- Alpha-D-Ribose 5-phosphate <=> ru5p-D(c) in the cytosol. Ribose-5-phosphate isomerase (EC 5.3.1.6), encoded by Rpia.
- Alpha-D-Ribose 1-phosphate <=> Alpha-D-Ribose 5-phosphate in the cytosol. Phosphopentomutase (EC 5.4.2, 5.4.2.2, 5.4.2.7), encoded by Pgm1.
- ATP C10H12N5O13P3 + Alpha-D-Ribose 5-phosphate <=> AMP C10H12N5O7P + H+ + 5-Phospho-alpha-D-ribose 1-diphosphate in the cytosol. Phosphoribosylpyrophosphate synthetase (EC 2.7.6.1), encoded by (Prps1l1) or (Prps1) or (Prps1l1) or (Prps2).
- ATP C10H12N5O13P3 + rib-D(c) => ADP C10H12N5O10P2 + H+ + Alpha-D-Ribose 5-phosphate in the cytosol. Ribokinase (EC 2.7.1.15), encoded by Rbks.